Metabolic pathways - Piscinibacter gummiphilus (part 7 of 9)
KEGG pathway rgu01100
Organism: Piscinibacter gummiphilus (Prokaryotes > Bacteria > Betaproteobacteria > Piscinibacter)
The steps and any description are KEGG's general ones. This genome's genes are matched to them by orthology.

## Further reactions
* D-Fructose 1-phosphate <=> D-Fructose 1,6-bisphosphate. ATP + D-Fructose 1-phosphate <=> ADP + D-Fructose 1,6-bisphosphate (R13203, EC 2.7.1.56). Catalysed by 1-phosphofructokinase: A4W93_00575.
* D-Mannose <=> D-Mannose 6-phosphate. Protein N(pi)-phospho-L-histidine + D-Mannose <=> Protein histidine + D-Mannose 6-phosphate (R02630, EC 2.7.1.191). Catalysed by mannose PTS system EIIA component: A4W93_26025.
* alpha-D-Glucose <=> beta-D-Glucose (R01602, EC 5.1.3.3). Catalysed by aldose 1-epimerase: A4W93_11080, A4W93_27505.
* beta-D-Glucose <=> beta-D-Glucose 6-phosphate. ATP + beta-D-Glucose <=> ADP + beta-D-Glucose 6-phosphate (R01600, EC 2.7.1.2). Catalysed by glucokinase: A4W93_04245, A4W93_04290.
* CTP <=> CMP. CTP + H2O <=> CMP + Diphosphate (R00515, EC 3.6.1.-). Catalysed by nucleoside triphosphate pyrophosphatase: A4W93_11290.
* CMP <=> Cytidine. CMP + H2O <=> Cytidine + Orthophosphate (R00511, EC 3.1.3.5). Catalysed by 5'-nucleotidase: A4W93_05530, A4W93_24625; 5'/3'-nucleotidase: A4W93_16325.
* Uracil <=> Cytosine. Cytosine + H2O <=> Uracil + Ammonia (R00974, EC 3.5.4.1). Catalysed by cytosine/creatinine deaminase: A4W93_02265.
* Cytidine <=> Cytosine. Cytidine + Orthophosphate <=> Cytosine + alpha-D-Ribose 1-phosphate (R02296, EC 2.4.2.2). Catalysed by purine/pyrimidine-nucleoside phosphorylase: A4W93_19200.
* dUDP <=> dUMP. ATP + dUMP <=> ADP + dUDP (R02098, EC 2.7.4.9). Catalysed by dTMP kinase: A4W93_11180.
* D-Lysine <=> 6-Amino-2-oxohexanoate. D-Lysine + 2-Oxo acid <=> 6-Amino-2-oxohexanoate + D-Amino acid (R02851, EC 2.6.1.21). Catalysed by D-alanine transaminase: A4W93_26180.
* L-Serine <=> D-Serine (R00589, EC 5.1.1.10). Catalysed by amino-acid racemase: A4W93_21440.
* L-Serine <=> 5,10-Methylenetetrahydromethanopterin. L-Serine + 5,6,7,8-Tetrahydromethanopterin <=> 5,10-Methylenetetrahydromethanopterin + Glycine + H2O (R09099, EC 2.1.2.1). Catalysed by glycine hydroxymethyltransferase: glyA.
* D-Glycerate <=> 2-Hydroxy-3-oxopropanoate. D-Glycerate + NAD+ <=> 2-Hydroxy-3-oxopropanoate + NADH + H+ (R01745, EC 1.1.1.60). Catalysed by 2-hydroxy-3-oxopropionate reductase: A4W93_27225.
* D-Glycerate <=> 2-Hydroxy-3-oxopropanoate. D-Glycerate + NADP+ <=> 2-Hydroxy-3-oxopropanoate + NADPH + H+ (R01747, EC 1.1.1.60). Catalysed by 2-hydroxy-3-oxopropionate reductase: A4W93_27225.
* N-Acetyl-D-glucosamine <=> N-Acetyl-alpha-D-glucosamine 1-phosphate. N-Acetyl-D-glucosamine + ATP <=> N-Acetyl-alpha-D-glucosamine 1-phosphate + ADP (R08968, EC 2.7.1.162, 2.7.1.-). Catalysed by N-acetylmuramate 1-kinase: A4W93_26790.
* Chitobiose <=> N-Acetyl-D-glucosamine. Chitobiose + H2O <=> 2 N-Acetyl-D-glucosamine (R00022, EC 3.2.1.52). Catalysed by beta-N-acetylhexosaminidase: A4W93_23305.
* Uroporphyrinogen I <=> Coproporphyrinogen I. Uroporphyrinogen I <=> Coproporphyrinogen I + 4 CO2 (R04972, EC 4.1.1.37). Catalysed by uroporphyrinogen decarboxylase: A4W93_27305.
* Protoporphyrin <=> Magnesium protoporphyrin. ATP + Protoporphyrin + Magnesium cation + H2O <=> ADP + Orthophosphate + Magnesium protoporphyrin + 2 H+ (R03877, EC 6.6.1.1). Catalysed by magnesium chelatase subunit I: A4W93_22740.
* Heme <=> Heme O. Heme + H2O + trans,trans-Farnesyl diphosphate <=> Heme O + Diphosphate (R07411, EC 2.5.1.141). Catalysed by heme o synthase: A4W93_14950, A4W93_23720.
* L-Proline <=> Hydroxyproline. L-Proline + 2-Oxoglutarate + Oxygen <=> Hydroxyproline + Succinate + CO2 (R01252, EC 1.14.11.2). Catalysed by prolyl 4-hydroxylase: A4W93_17345.
* Hydroxyproline <=> L-1-Pyrroline-3-hydroxy-5-carboxylate. Hydroxyproline + NAD+ <=> L-1-Pyrroline-3-hydroxy-5-carboxylate + NADH + H+ (R03291, EC 1.5.1.2). Catalysed by pyrroline-5-carboxylate reductase: A4W93_07695, A4W93_28140.
* Hydroxyproline <=> L-1-Pyrroline-3-hydroxy-5-carboxylate. Hydroxyproline + NADP+ <=> L-1-Pyrroline-3-hydroxy-5-carboxylate + NADPH + H+ (R03293, EC 1.5.1.2). Catalysed by pyrroline-5-carboxylate reductase: A4W93_07695, A4W93_28140.
* UMP <=> UTP. UTP + H2O <=> UMP + Diphosphate (R00662, EC 3.6.1.-). Catalysed by nucleoside triphosphate pyrophosphatase: A4W93_11290; UTP pyrophosphatase: A4W93_08520.
* UMP <=> Uridine. UMP + H2O <=> Uridine + Orthophosphate (R00963, EC 3.1.3.5). Catalysed by 5'-nucleotidase: A4W93_05530, A4W93_24625; 5'/3'-nucleotidase: A4W93_16325.
* UMP <=> Uracil. UMP + Diphosphate <=> Uracil + 5-Phospho-alpha-D-ribose 1-diphosphate (R00966, EC 2.4.2.9). Catalysed by uracil phosphoribosyltransferase: A4W93_02260; pyrimidine operon attenuation protein / uracil phosphoribosyltransferase: A4W93_23880.
* Riboflavin <=> FMN. FMN + H2O <=> Riboflavin + Orthophosphate (R00548, EC 3.1.3.102). Catalysed by FMN hydrolase / 5-amino-6-(5-phospho-D-ribitylamino)uracil phosphatase: A4W93_13415.
* Thiamin diphosphate <=> Thiamin monophosphate. Thiamin diphosphate + H2O <=> Thiamin monophosphate + Orthophosphate (R00615, EC 3.6.1.-). Catalysed by ribosome biogenesis GTPase / thiamine phosphate phosphatase: A4W93_18125.
* Thiamin diphosphate <=> Thiamin triphosphate. Thiamin diphosphate + ADP <=> Thiamin triphosphate + AMP (R11319, EC 2.7.4.3). Catalysed by adenylate kinase: A4W93_14095.
* 1-Phosphatidyl-D-myo-inositol <=> Inositol 1-phosphate. 1-Phosphatidyl-D-myo-inositol + H2O <=> Inositol 1-phosphate + 1,2-Diacyl-sn-glycerol (R03332, EC 3.1.4.3). Catalysed by phospholipase C: A4W93_24810, A4W93_24980.
* Inositol 1-phosphate <=> myo-Inositol. Inositol 1-phosphate + H2O <=> myo-Inositol + Orthophosphate (R01185, EC 3.1.3.25). Catalysed by myo-inositol-1(or 4)-monophosphatase: A4W93_09040.
* Menaquinone <=> Menaquinol. Menaquinone + H+ + NADH <=> Menaquinol + NAD+ (R02964, EC 1.6.5.2). Catalysed by NAD(P)H dehydrogenase (quinone): A4W93_24760; NAD(P)H dehydrogenase (quinone): A4W93_18505; NAD(P)H dehydrogenase (quinone): A4W93_00600.
* 4-Hydroxybenzoate <=> 4-Hydroxybenzaldehyde. 4-Hydroxybenzaldehyde + NAD+ + H2O <=> 4-Hydroxybenzoate + NADH + H+ (R01293, EC 1.2.1.28). Catalysed by benzaldehyde dehydrogenase (NAD): A4W93_21165.
* 3,4-Dihydroxybenzoate <=> 4-Carboxy-2-hydroxymuconate semialdehyde. 3,4-Dihydroxybenzoate + Oxygen <=> 4-Carboxy-2-hydroxymuconate semialdehyde (R01632, EC 1.13.11.8). Catalysed by protocatechuate 4,5-dioxygenase, beta chain: A4W93_06660.
* 4-Hydroxybenzoate <=> 3,4-Dihydroxybenzoate. 4-Hydroxybenzoate + Oxygen + NADPH + H+ <=> 3,4-Dihydroxybenzoate + NADP+ + H2O (R01298, EC 1.14.13.2). Catalysed by p-hydroxybenzoate 3-monooxygenase: A4W93_05435.
* 2-Polyprenyl-6-methoxyphenol <=> 2-Polyprenyl-6-methoxy-1,4-benzoquinone. 2-Polyprenyl-6-methoxyphenol + Oxygen <=> 2-Polyprenyl-6-methoxy-1,4-benzoquinone + H2O (R08773, EC 1.14.13.-). Catalysed by 2-octaprenyl-6-methoxyphenol hydroxylase: A4W93_26530.
* 2-Polyprenyl-6-methoxy-1,4-benzoquinone <=> 2-Polyprenyl-3-methyl-6-methoxy-1,4-benzoquinone. 2-Polyprenyl-6-methoxy-1,4-benzoquinone + S-Adenosyl-L-methionine <=> 2-Polyprenyl-3-methyl-6-methoxy-1,4-benzoquinone + S-Adenosyl-L-homocysteine (R08774). Catalysed by demethylmenaquinone methyltransferase / 2-methoxy-6-polyprenyl-1,4-benzoquinol methylase: A4W93_21360.
* 2-Polyprenyl-3-methyl-6-methoxy-1,4-benzoquinone <=> 2-Polyprenyl-3-methyl-5-hydroxy-6-methoxy-1,4-benzoquinone. 2-Polyprenyl-3-methyl-6-methoxy-1,4-benzoquinone + Reduced acceptor + Oxygen <=> 2-Polyprenyl-3-methyl-5-hydroxy-6-methoxy-1,4-benzoquinone + Acceptor + H2O (R08775, EC 1.14.13.-). Catalysed by 3-demethoxyubiquinol 3-hydroxylase: A4W93_05675, A4W93_18995.
* Links Ubiquinol and Ubiquinone. 2 Ubiquinol + Oxygen + 4 H+ <=> 2 Ubiquinone + 2 H2O + 4 H+ (R11325, EC 7.1.1.7). Catalysed by cytochrome bd ubiquinol oxidase subunit I: A4W93_20035.
* Links Ubiquinol and Ubiquinone. 2 Ubiquinol + Oxygen + 8 H+ <=> 2 Ubiquinone + 2 H2O + 8 H+ (R11335, EC 7.1.1.3). Catalysed by cytochrome o ubiquinol oxidase subunit II: A4W93_15035; cytochrome o ubiquinol oxidase subunit I: A4W93_15040.
* meso-2,6-Diaminoheptanedioate <=> UDP-N-acetylmuramoyl-L-alanyl-gamma-D-glutamyl-meso-2,6-diaminopimelate. ATP + UDP-N-acetylmuramoyl-L-alanyl-D-glutamate + meso-2,6-Diaminoheptanedioate <=> ADP + Orthophosphate + UDP-N-acetylmuramoyl-L-alanyl-gamma-D-glutamyl-meso-2,6-diaminopimelate (R02788, EC 6.3.2.13). Catalysed by UDP-N-acetylmuramoyl-L-alanyl-D-glutamate--2,6-diaminopimelate ligase: A4W93_06185.
* UDP-N-acetylmuramoyl-L-alanyl-gamma-D-glutamyl-meso-2,6-diaminopimelate <=> UDP-N-acetylmuramoyl-L-alanyl-D-glutamyl-6-carboxy-L-lysyl-D-alanyl-D-alanine. ATP + UDP-N-acetylmuramoyl-L-alanyl-gamma-D-glutamyl-meso-2,6-diaminopimelate + D-Alanyl-D-alanine <=> ADP + Orthophosphate + UDP-N-acetylmuramoyl-L-alanyl-D-glutamyl-6-carboxy-L-lysyl-D-alanyl-D-alanine (R04617, EC 6.3.2.10). Catalysed by UDP-N-acetylmuramoyl-tripeptide--D-alanyl-D-alanine ligase: A4W93_06190.
* UDP-N-acetylmuramoyl-L-alanyl-D-glutamyl-6-carboxy-L-lysyl-D-alanyl-D-alanine <=> Undecaprenyl-diphospho-N-acetylmuramoyl-L-alanyl-D-glutamyl-meso-2,6-diaminopimeloyl-D-alanyl-D-alanine. UDP-N-acetylmuramoyl-L-alanyl-D-glutamyl-6-carboxy-L-lysyl-D-alanyl-D-alanine + di-trans,poly-cis-Undecaprenyl phosphate <=> UMP + Undecaprenyl-diphospho-N-acetylmuramoyl-L-alanyl-D-glutamyl-meso-2,6-diaminopimeloyl-D-alanyl-D-alanine (R05630, EC 2.7.8.13). Catalysed by phospho-N-acetylmuramoyl-pentapeptide-transferase: A4W93_06195.
* Undecaprenyl-diphospho-N-acetylmuramoyl-L-alanyl-D-glutamyl-meso-2,6-diaminopimeloyl-D-alanyl-D-alanine <=> Undecaprenyl-diphospho-N-acetylmuramoyl-(N-acetylglucosamine)-L-alanyl-D-glutamyl-meso-2,6-diaminopimeloyl-D-alanyl-D-alanine. Undecaprenyl-diphospho-N-acetylmuramoyl-L-alanyl-D-glutamyl-meso-2,6-diaminopimeloyl-D-alanyl-D-alanine + UDP-N-acetyl-alpha-D-glucosamine <=> Undecaprenyl-diphospho-N-acetylmuramoyl-(N-acetylglucosamine)-L-alanyl-D-glutamyl-meso-2,6-diaminopimeloyl-D-alanyl-D-alanine + UDP (R05032, EC 2.4.1.227). Catalysed by UDP-N-acetylglucosamine--N-acetylmuramyl-(pentapeptide) pyrophosphoryl-undecaprenol N-acetylglucosamine transferase: A4W93_06210.
* Sucrose <=> D-Glucose + D-Fructose. Sucrose + H2O <=> D-Fructose + D-Glucose (R00801, EC 3.2.1.20). Catalysed by alpha-glucosidase: A4W93_04055, A4W93_04280.
* UDP-glucose <=> alpha,alpha'-Trehalose 6-phosphate. UDP-glucose + alpha-D-Glucose 6-phosphate <=> UDP + alpha,alpha'-Trehalose 6-phosphate (R02737, EC 2.4.1.15). Catalysed by trehalose 6-phosphate synthase: A4W93_25090.
* alpha,alpha'-Trehalose 6-phosphate <=> alpha,alpha-Trehalose. alpha,alpha'-Trehalose 6-phosphate + H2O <=> alpha,alpha-Trehalose + Orthophosphate (R02778, EC 3.1.3.12). Catalysed by trehalose 6-phosphate phosphatase: A4W93_25095.
* Cellulose <=> Cellobiose. Cellulose + H2O <=> Cellulose + Cellobiose (R02886, EC 3.2.1.91). Catalysed by cellulose 1,4-beta-cellobiosidase: A4W93_17315.
* Cellobiose <=> D-Glucose. Cellobiose + H2O <=> 2 D-Glucose (R00306, EC 3.2.1.21). Catalysed by beta-glucosidase: A4W93_04095, A4W93_04230, A4W93_23665; beta-glucosidase: A4W93_06545, A4W93_08745, A4W93_14355, A4W93_14585.
* Cellulose <=> Cellodextrin. Cellulose + H2O <=> Cellulose + Cellodextrin (R11307, EC 3.2.1.4). Catalysed by endoglucanase: A4W93_17310.
* Cellodextrin <=> Cellobiose. Cellodextrin + (n-2) H2O <=> (n-2) D-Glucose + Cellobiose (R02887, EC 3.2.1.21). Catalysed by beta-glucosidase: A4W93_04095, A4W93_04230, A4W93_23665; beta-glucosidase: A4W93_06545, A4W93_08745, A4W93_14355, A4W93_14585.
* Cellodextrin <=> Cellobiose (R11308, EC 3.2.1.4, 3.2.1.91). Catalysed by endoglucanase: A4W93_17310; cellulose 1,4-beta-cellobiosidase: A4W93_17315.
* beta-D-Glucoside <=> D-Glucose. beta-D-Glucoside + H2O <=> D-Glucose + ROH (R03527, EC 3.2.1.21). Catalysed by beta-glucosidase: A4W93_04095, A4W93_04230, A4W93_23665; beta-glucosidase: A4W93_06545, A4W93_08745, A4W93_14355, A4W93_14585.
* D-Glucuronolactone <=> D-Glucarate. D-Glucuronolactone + NAD+ + 2 H2O <=> D-Glucarate + NADH + H+ (R02957, EC 1.2.1.3). Catalysed by aldehyde dehydrogenase (NAD+): A4W93_01495, A4W93_01725, A4W93_18540, A4W93_26880.
* D-Glucarate <=> 5-Dehydro-4-deoxy-D-glucarate. D-Glucarate <=> 5-Dehydro-4-deoxy-D-glucarate + H2O (R02752, EC 4.2.1.40). Catalysed by glucarate dehydratase: gudD (A4W93_04375), A4W93_06995.
* 5-Dehydro-4-deoxy-D-glucarate <=> 2,5-Dioxopentanoate. 5-Dehydro-4-deoxy-D-glucarate <=> 2,5-Dioxopentanoate + H2O + CO2 (R02279, EC 4.2.1.41). Catalysed by 5-dehydro-4-deoxyglucarate dehydratase: A4W93_28710.
* 2,5-Dioxopentanoate <=> 2-Oxoglutarate. 2,5-Dioxopentanoate + NAD+ + H2O <=> 2-Oxoglutarate + NADH + H+ (R11768, EC 1.2.1.-). Catalysed by alpha-ketoglutaric semialdehyde dehydrogenase: A4W93_11050, A4W93_28705.
* 5-Dehydro-4-deoxy-D-glucarate <=> 2-Hydroxy-3-oxopropanoate. 5-Dehydro-4-deoxy-D-glucarate <=> Pyruvate + 2-Hydroxy-3-oxopropanoate (R02754, EC 4.1.2.20). Catalysed by 2-dehydro-3-deoxyglucarate aldolase: A4W93_27220.
* D-Glucarate <=> 2-Dehydro-3-deoxy-D-glucarate. D-Glucarate <=> 2-Dehydro-3-deoxy-D-glucarate + H2O (R08056, EC 4.2.1.40). Catalysed by glucarate dehydratase: gudD, A4W93_06995.
* L-Arabinonate <=> 2-Dehydro-3-deoxy-L-arabinonate. L-Arabinonate <=> 2-Dehydro-3-deoxy-L-arabinonate + H2O (R02522, EC 4.2.1.25). Catalysed by L-arabonate dehydrase: A4W93_06540, A4W93_11070.
* O-Succinyl-L-homoserine <=> L-Homocysteine. O-Succinyl-L-homoserine + Hydrogen sulfide <=> L-Homocysteine + Succinate (R01288, EC 2.5.1.-). Catalysed by O-succinylhomoserine sulfhydrylase: A4W93_11700.
* Indole-3-acetaldehyde <=> Indole-3-acetate. Indole-3-acetaldehyde + NAD+ + H2O <=> Indole-3-acetate + NADH + H+ (R02678, EC 1.2.1.3). Catalysed by aldehyde dehydrogenase (NAD+): A4W93_01495, A4W93_01725, A4W93_18540, A4W93_26880.
* (Indol-3-yl)acetamide <=> Indole-3-acetate. (Indol-3-yl)acetamide + H2O <=> Indole-3-acetate + Ammonia (R03096, EC 3.5.1.4). Catalysed by amidase: amiE, A4W93_03810, A4W93_08795, A4W93_10900, A4W93_16150.
* 3-Indoleacetonitrile <=> Indole-3-acetate. 3-Indoleacetonitrile + 2 H2O <=> Indole-3-acetate + Ammonia (R03093, EC 3.5.5.1). Catalysed by nitrilase: A4W93_02370.
* 3-Oxoadipyl-CoA <=> 3-Oxoadipate. Succinyl-CoA + 3-Oxoadipate <=> Succinate + 3-Oxoadipyl-CoA (R02990, EC 2.8.3.6). Catalysed by 3-oxoadipate CoA-transferase, alpha subunit: A4W93_05465; 3-oxoadipate CoA-transferase, beta subunit: A4W93_05470.
* 3-Hydroxyanthranilate <=> Cinnavalininate. 2 3-Hydroxyanthranilate + 4 Oxygen <=> Cinnavalininate + 2 Superoxide + 2 Hydrogen peroxide + 2 H+ (R02670, EC 1.11.1.21, 1.11.1.6). Catalysed by catalase: A4W93_00930, A4W93_27265; catalase-peroxidase: A4W93_27270.
* Nicotinate D-ribonucleotide <=> Nicotinate. Nicotinate D-ribonucleotide + Diphosphate + ADP + Orthophosphate <=> Nicotinate + 5-Phospho-alpha-D-ribose 1-diphosphate + ATP + H2O + H+ (R01724, EC 6.3.4.21). Catalysed by nicotinate phosphoribosyltransferase: A4W93_24600.
* Nicotinate D-ribonucleotide <=> Nicotinate D-ribonucleoside. Nicotinate D-ribonucleotide + H2O <=> Nicotinate D-ribonucleoside + Orthophosphate (R03346, EC 3.1.3.5). Catalysed by 5'-nucleotidase: A4W93_05530, A4W93_24625; 5'/3'-nucleotidase: A4W93_16325.
* NAD+ <=> NADP+. ATP + NAD+ <=> ADP + NADP+ (R00104, EC 2.7.1.23). Catalysed by NAD+ kinase: ppnK (A4W93_05005).
* NAD+ <=> Nicotinamide. NAD+ + Histone N6-acetyl-L-lysine + H2O <=> Nicotinamide + Histone-L-lysine + O-Acetyl-ADP-ribose + H+ (R10633, EC 2.3.1.286). Catalysed by NAD-dependent protein deacetylase/lipoamidase: A4W93_01625.
* NAD+ <=> Nicotinamide. NAD+ + Protein N6-acetyl-L-lysine + H2O <=> Nicotinamide + Protein lysine + O-Acetyl-ADP-ribose + H+ (R10634, EC 2.3.1.286). Catalysed by NAD-dependent protein deacetylase/lipoamidase: A4W93_01625.
* NAD+ <=> NADP+. NADPH + NAD+ + H+ <=> NADP+ + NADH + H+ (R13176, EC 7.1.1.1). Catalysed by proton-translocating NAD(P)+ transhydrogenase subunit alpha: A4W93_02080, A4W93_02090; proton-translocating NAD(P)+ transhydrogenase subunit beta: A4W93_02095.
* dGDP <=> dGTP. dGTP + Pyruvate <=> dGDP + Phosphoenolpyruvate (R01858, EC 2.7.1.40). Catalysed by pyruvate kinase: A4W93_02840.
* dGDP <=> dGMP. ATP + dGMP <=> ADP + dGDP (R02090, EC 2.7.4.8). Catalysed by guanylate kinase: A4W93_22085.
* L-Alanine <=> L-Aspartate. L-Aspartate <=> L-Alanine + CO2 (R00397, EC 4.1.1.12). Catalysed by aspartate 4-decarboxylase: A4W93_20110.
* L-Alanine <=> D-Alanine (R00401, EC 5.1.1.1). Catalysed by alanine racemase: A4W93_13320, A4W93_28225.
* L-Citrulline <=> L-Arginine. L-Arginine + H2O <=> L-Citrulline + Ammonia (R00552, EC 3.5.3.6). Catalysed by arginine deiminase: A4W93_10255.
* 4-Guanidinobutanamide <=> 4-Guanidinobutanoate. 4-Guanidinobutanamide + H2O <=> 4-Guanidinobutanoate + Ammonia (R03180, EC 3.5.1.4). Catalysed by amidase: amiE, A4W93_03810, A4W93_08795, A4W93_10900, A4W93_16150.
* L-Arginine <=> D-Arginine (R00567, EC 5.1.1.10). Catalysed by amino-acid racemase: A4W93_21440.
* 4-Guanidinobutanal <=> 4-Guanidinobutanoate. 4-Guanidinobutanal + NAD+ + H2O <=> 4-Guanidinobutanoate + NADH + H+ (R03177, EC 1.2.1.54). Catalysed by 4-guanidinobutyraldehyde dehydrogenase / NAD-dependent aldehyde dehydrogenase: A4W93_11120.
* D-Arginine <=> 5-Guanidino-2-oxopentanoate. D-Arginine + 2-Oxo acid <=> 5-Guanidino-2-oxopentanoate + D-Amino acid (R02924, EC 2.6.1.21). Catalysed by D-alanine transaminase: A4W93_26180.
* Indole <=> L-Tryptophan. L-Serine + Indole <=> L-Tryptophan + H2O (R00674, EC 4.2.1.20). Catalysed by tryptophan synthase alpha chain: A4W93_11670; tryptophan synthase beta chain: A4W93_11665.
* Pyridoxal phosphate <=> Pyridoxamine phosphate. Pyridoxamine phosphate + H2O + Oxygen <=> Pyridoxal phosphate + Ammonia + Hydrogen peroxide (R00277, EC 1.4.3.5). Catalysed by pyridoxamine 5'-phosphate oxidase: A4W93_19680.
* D-Gluconic acid <=> D-Glucono-1,5-lactone. D-Glucono-1,5-lactone + H2O <=> D-Gluconic acid (R01519, EC 3.1.1.17). Catalysed by gluconolactonase: A4W93_05235.
* D-Glucono-1,5-lactone <=> D-Glucose. D-Glucose + Quinone <=> D-Glucono-1,5-lactone + Hydroquinone (R00305, EC 1.1.5.9). Catalysed by glucose dehydrogenase: A4W93_28045.
* D-Glucono-1,5-lactone <=> D-Glucose. D-Glucose + Ubiquinone <=> D-Glucono-1,5-lactone + Ubiquinol (R06620, EC 1.1.5.2). Catalysed by quinoprotein glucose dehydrogenase: A4W93_19940.
* D-Gluconic acid <=> 6-Phospho-D-gluconate. ATP + D-Gluconic acid <=> ADP + 6-Phospho-D-gluconate (R01737, EC 2.7.1.12). Catalysed by gluconokinase: A4W93_15310.
* Thymine <=> Thymidine. Thymidine + Orthophosphate <=> Thymine + 2-Deoxy-D-ribose 1-phosphate (R01570, EC 2.4.2.2). Catalysed by purine/pyrimidine-nucleoside phosphorylase: A4W93_19200.
* dTTP <=> dTMP. dTTP + H2O <=> dTMP + Diphosphate (R11323, EC 3.6.1.-). Catalysed by nucleoside triphosphate pyrophosphatase: A4W93_11290.
* Thymidine <=> dTMP. dTMP + H2O <=> Thymidine + Orthophosphate (R01569, EC 3.1.3.5). Catalysed by 5'-nucleotidase: A4W93_05530, A4W93_24625; 5'/3'-nucleotidase: A4W93_16325.
* 7,8-Diaminononanoate <=> 8-Amino-7-(carboxyamino)nonanoate. 7,8-Diaminononanoate + CO2 <=> 8-Amino-7-(carboxyamino)nonanoate (R12933, EC 6.3.3.3). Catalysed by dethiobiotin synthetase: A4W93_29120.
* Pimeloyl-CoA <=> 6-Carboxyhex-2-enoyl-CoA. Pimeloyl-CoA + NAD+ <=> 6-Carboxyhex-2-enoyl-CoA + NADH + H+ (R05311, EC 1.3.1.62). Catalysed by pimeloyl-CoA dehydrogenase large subunit: A4W93_04715; pimeloyl-CoA dehydrogenase small subunit: A4W93_04665.
* 3-Hydroxypimeloyl-CoA <=> 3-Oxopimeloyl-CoA. 3-Hydroxypimeloyl-CoA + NAD+ <=> 3-Oxopimeloyl-CoA + NADH + H+ (R05305, EC 1.1.1.35). Catalysed by 3-hydroxyacyl-CoA dehydrogenase / enoyl-CoA hydratase / 3-hydroxybutyryl-CoA epimerase / enoyl-CoA isomerase: fadB; 3-hydroxyacyl-CoA dehydrogenase: A4W93_04655, A4W93_05895, A4W93_13660.
* 3-Oxopimeloyl-CoA <=> Glutaryl-CoA. 3-Oxopimeloyl-CoA + CoA <=> Glutaryl-CoA + Acetyl-CoA (R05586, EC 2.3.1.16). Catalysed by acetyl-CoA acyltransferase: A4W93_04650, A4W93_05900, A4W93_06005, A4W93_07275, A4W93_13665.
* Biotin <=> Biotinyl-5'-AMP. ATP + Biotin <=> Diphosphate + Biotinyl-5'-AMP (R01074, EC 6.3.4.15). Catalysed by BirA family transcriptional regulator, biotin operon repressor / biotin---[acetyl-CoA-carboxylase] ligase: A4W93_26440.
* Biotinyl-5'-AMP <=> Holo-[carboxylase]. Biotinyl-5'-AMP + Apo-[carboxylase] <=> AMP + Holo-[carboxylase] (R05145, EC 6.3.4.15). Catalysed by BirA family transcriptional regulator, biotin operon repressor / biotin---[acetyl-CoA-carboxylase] ligase: A4W93_26440.
* (S)-Allantoin <=> (R)(-)-Allantoin (R03925, EC 5.1.99.3). Catalysed by allantoin racemase: A4W93_25525.
* Urea <=> Urea-1-carboxylate. ATP + Urea + HCO3- <=> ADP + Orthophosphate + Urea-1-carboxylate (R00774, EC 6.3.4.6). Catalysed by urea/guanidine carboxylase: A4W93_24680.
* Urea-1-carboxylate <=> CO2. Urea-1-carboxylate + H2O <=> 2 CO2 + 2 Ammonia (R00005, EC 3.5.1.54). Catalysed by allophanate hydrolase: A4W93_06125, A4W93_16145.
* Urea <=> HCO3-. Urea + 2 H2O <=> HCO3- + 2 Ammonia (R13420, EC 3.5.1.5). Catalysed by urease subunit alpha: ureC (A4W93_23130); urease subunit beta: ureB (A4W93_23125); urease subunit gamma: ureA (A4W93_23115).
* HCO3- <=> CO2. HCO3- + H+ <=> CO2 + H2O (R10092, EC 4.2.1.1). Catalysed by carbonic anhydrase: A4W93_25410; carbonic anhydrase: A4W93_06015.
* Starch <=> Dextrin. Starch <=> Dextrin + Maltose (R02112, EC 3.2.1.1). Catalysed by alpha-amylase: A4W93_04195, A4W93_04250, A4W93_16905, A4W93_22155.
* Maltodextrin <=> Maltose. Maltodextrin + H2O <=> Maltose (R11262, EC 3.2.1.1). Catalysed by alpha-amylase: A4W93_04195, A4W93_04250, A4W93_16905, A4W93_22155.
* Maltose <=> D-Glucose. Maltose + H2O <=> 2 D-Glucose (R00028, EC 3.2.1.20). Catalysed by alpha-glucosidase: A4W93_04055, A4W93_04280.
* Tetrahydrobiopterin <=> 4a-Hydroxytetrahydrobiopterin. L-Phenylalanine + Tetrahydrobiopterin + Oxygen <=> L-Tyrosine + 4a-Hydroxytetrahydrobiopterin (R07211, EC 1.14.16.1). Catalysed by phenylalanine-4-hydroxylase: A4W93_16960.
* 4a-Hydroxytetrahydrobiopterin <=> Dihydrobiopterin. 4a-Hydroxytetrahydrobiopterin <=> Dihydrobiopterin + H2O (R04734, EC 4.2.1.96). Catalysed by 4a-hydroxytetrahydrobiopterin dehydratase: A4W93_18120.
* Tetrahydrobiopterin <=> 7,8-Dihydrobiopterin. Tetrahydrobiopterin + NADP+ <=> 7,8-Dihydrobiopterin + NADPH + H+ (R11765, EC 1.5.1.3). Catalysed by dihydrofolate reductase: A4W93_08335.
* L-Ornithine <=> L-Proline. L-Ornithine <=> L-Proline + Ammonia (R00671, EC 4.3.1.12). Catalysed by ornithine cyclodeaminase: A4W93_05310.
* Naringenin 7-O-beta-D-glucoside <=> Naringin. Naringin + H2O <=> Naringenin 7-O-beta-D-glucoside + beta-L-Rhamnose (R13064, EC 3.2.1.40). Catalysed by alpha-L-rhamnosidase: A4W93_06430, A4W93_06435.
* Naringenin <=> Naringenin 7-O-beta-D-glucoside. Naringenin 7-O-beta-D-glucoside + H2O <=> Naringenin + beta-D-Glucose (R13081, EC 3.2.1.21). Catalysed by beta-glucosidase: A4W93_04095, A4W93_04230, A4W93_23665; beta-glucosidase: A4W93_06545, A4W93_08745, A4W93_14355, A4W93_14585.
* (S)-4-Hydroxymandelonitrile <=> Dhurrin. Dhurrin + H2O <=> (S)-4-Hydroxymandelonitrile + beta-D-Glucose (R10035, EC 3.2.1.21). Catalysed by beta-glucosidase: A4W93_04095, A4W93_04230, A4W93_23665; beta-glucosidase: A4W93_06545, A4W93_08745, A4W93_14355, A4W93_14585.
* Galactosylceramide <=> Sulfatide. Sulfatide + H2O <=> Galactosylceramide + Sulfate (R04856, EC 3.1.6.1). Catalysed by arylsulfatase: A4W93_08265, A4W93_28410, A4W93_28415.
* Reduced FMN <=> FMN. Reduced FMN + NADP+ <=> FMN + NADPH + H+ (R05706, EC 1.5.1.38). Catalysed by FMN reductase: A4W93_13915, A4W93_24865.
* Reduced FMN <=> Prenylated FMNH2. Dimethylallyl phosphate + Reduced FMN <=> Prenylated FMNH2 + Orthophosphate (R11225, EC 2.5.1.129). Catalysed by flavin prenyltransferase: A4W93_24415.
* S-(Hydroxymethyl)glutathione <=> S-Formylglutathione. S-(Hydroxymethyl)glutathione + NAD+ <=> S-Formylglutathione + NADH + H+ (R06983, EC 1.1.1.284). Catalysed by S-(hydroxymethyl)glutathione dehydrogenase / alcohol dehydrogenase: A4W93_19100.
* S-Formylglutathione <=> Formate. S-Formylglutathione + H2O <=> Formate + Glutathione (R00527, EC 3.1.2.12). Catalysed by S-formylglutathione hydrolase: A4W93_19095.
* D-Galacturonate <=> D-Galactaro-1,5-lactone. D-Galacturonate + NAD+ <=> D-Galactaro-1,5-lactone + NADH + H+ (R10841, EC 1.1.1.203). Catalysed by uronate dehydrogenase: A4W93_27205.
* D-Galactaro-1,5-lactone <=> D-Galactaro-1,4-lactone (R10846, EC 5.4.1.4). Catalysed by D-galactarolactone isomerase: A4W93_03760.
* Molybdoenzyme molybdenum cofactor <=> Guanylyl molybdenum cofactor. Molybdoenzyme molybdenum cofactor + GTP <=> Guanylyl molybdenum cofactor + Diphosphate (R11581, EC 2.7.7.77). Catalysed by molybdenum cofactor guanylyltransferase: A4W93_16040.
* Molybdoenzyme molybdenum cofactor <=> Cytidylyl molybdenum cofactor. Molybdoenzyme molybdenum cofactor + CTP <=> Cytidylyl molybdenum cofactor + Diphosphate (R11582, EC 2.7.7.76). Catalysed by molybdenum cofactor cytidylyltransferase: A4W93_19685.
* Ureidoacrylate <=> Aminoacrylate. Ureidoacrylate + H2O <=> Aminoacrylate + Carbamate (R09980, EC 3.5.1.110). Catalysed by ureidoacrylate peracid hydrolase: A4W93_01810.
* 5-Oxoproline <=> L-Glutamate. ATP + 5-Oxoproline + 2 H2O <=> ADP + Orthophosphate + L-Glutamate (R00251, EC 3.5.2.9). Catalysed by 5-oxoprolinase (ATP-hydrolysing) subunit A: A4W93_24225.
* Propanoate <=> Propanoyl-CoA. ATP + Propanoate + CoA <=> AMP + Diphosphate + Propanoyl-CoA (R00925, EC 6.2.1.17). Catalysed by propionyl-CoA synthetase: prpE (A4W93_16025).
* Propanoate <=> Propanoyl phosphate. ATP + Propanoate <=> ADP + Propanoyl phosphate (R01353, EC 2.7.2.1). Catalysed by acetate kinase: A4W93_02440, A4W93_10185.
* myo-Inositol 4-phosphate <=> myo-Inositol. myo-Inositol 4-phosphate + H2O <=> myo-Inositol + Orthophosphate (R01186, EC 3.1.3.25). Catalysed by myo-inositol-1(or 4)-monophosphatase: A4W93_09040.
* 4-Aminobutyraldehyde <=> 4-Aminobutanoate. 4-Aminobutyraldehyde + NADP+ + H2O <=> 4-Aminobutanoate + NADPH + H+ (R01986, EC 1.2.1.3). Catalysed by aldehyde dehydrogenase (NAD+): A4W93_01495, A4W93_01725, A4W93_18540, A4W93_26880.
* 4-Aminobutyraldehyde <=> 4-Aminobutanoate. 4-Aminobutyraldehyde + NAD+ + H2O <=> 4-Aminobutanoate + NADH + H+ (R02549, EC 1.2.1.3, 1.2.1.-). Catalysed by aldehyde dehydrogenase (NAD+): A4W93_01495, A4W93_01725, A4W93_18540, A4W93_26880; 4-guanidinobutyraldehyde dehydrogenase / NAD-dependent aldehyde dehydrogenase: A4W93_11120.
* Putrescine <=> 4-Aminobutyraldehyde. Putrescine + Pyruvate <=> 4-Aminobutyraldehyde + L-Alanine (R08714, EC 2.6.1.113). Catalysed by putrescine---pyruvate transaminase: A4W93_11125.
* 3,4-Dihydroxymandelaldehyde <=> 3,4-Dihydroxyphenylethyleneglycol. 3,4-Dihydroxyphenylethyleneglycol + NAD+ <=> 3,4-Dihydroxymandelaldehyde + NADH + H+ (R04880, EC 1.1.1.1). Catalysed by S-(hydroxymethyl)glutathione dehydrogenase / alcohol dehydrogenase: A4W93_19100; alcohol dehydrogenase: A4W93_07730.
* Creatinine <=> N-Methylhydantoin. Creatinine + H2O <=> N-Methylhydantoin + Ammonia (R02922, EC 3.5.4.21). Catalysed by cytosine/creatinine deaminase: A4W93_02265.
* N-Methylhydantoin <=> N-Carbamoylsarcosine. ATP + N-Methylhydantoin + 2 H2O <=> ADP + Orthophosphate + N-Carbamoylsarcosine (R03187, EC 3.5.2.14). Catalysed by N-methylhydantoinase A: A4W93_01685; N-methylhydantoinase B: A4W93_01680.
* L-Glutamate 5-semialdehyde <=> L-Glutamate. L-Glutamate 5-semialdehyde + NAD+ + H2O <=> L-Glutamate + NADH + H+ (R00245, EC 1.2.1.88). Catalysed by RHH-type transcriptional regulator, proline utilization regulon repressor / proline dehydrogenase / delta 1-pyrroline-5-carboxylate dehydrogenase: A4W93_07700.
* Parapyruvate <=> Pyruvate. Parapyruvate <=> 2 Pyruvate (R00008, EC 4.1.3.17). Catalysed by 4-hydroxy-4-methyl-2-oxoglutarate aldolase: A4W93_03460.
* sn-Glycerol 3-phosphate <=> Glycerone phosphate. sn-Glycerol 3-phosphate + NAD+ <=> Glycerone phosphate + NADH + H+ (R00842, EC 1.1.1.94). Catalysed by glycerol-3-phosphate dehydrogenase (NAD(P)+): A4W93_23795.
* sn-Glycerol 3-phosphate <=> Glycerone phosphate. sn-Glycerol 3-phosphate + NADP+ <=> Glycerone phosphate + NADPH + H+ (R00844, EC 1.1.1.94). Catalysed by glycerol-3-phosphate dehydrogenase (NAD(P)+): A4W93_23795.
* sn-Glycerol 3-phosphate <=> Glycerol. ATP + Glycerol <=> ADP + sn-Glycerol 3-phosphate (R00847, EC 2.7.1.30). Catalysed by glycerol kinase: glpK (A4W93_27995).
* sn-Glycerol 3-phosphate <=> Glycerone phosphate. sn-Glycerol 3-phosphate + FAD <=> Glycerone phosphate + FADH2 (R00848, EC 1.1.5.3). Catalysed by glycerol-3-phosphate dehydrogenase: A4W93_27985.
* sn-Glycerol 3-phosphate <=> 1-Acyl-sn-glycerol 3-phosphate. Acyl phosphate + sn-Glycerol 3-phosphate <=> 1-Acyl-sn-glycerol 3-phosphate + Orthophosphate (R12241, EC 2.3.1.275). Catalysed by acyl phosphate:glycerol-3-phosphate acyltransferase: A4W93_19590.
* 1-Organyl-2-lyso-sn-glycero-3-phosphocholine <=> 1-Radyl-2-acyl-sn-glycero-3-phosphocholine. 1-Radyl-2-acyl-sn-glycero-3-phosphocholine + H2O <=> 1-Organyl-2-lyso-sn-glycero-3-phosphocholine + Carboxylate (R07387, EC 3.1.1.4). Catalysed by phospholipase A1/A2: A4W93_27045.
* 1,2-Diacyl-sn-glycerol <=> Phosphatidate. ATP + 1,2-Diacyl-sn-glycerol <=> ADP + Phosphatidate (R02240, EC 2.7.1.107). Catalysed by diacylglycerol kinase (ATP): A4W93_08545, A4W93_10735.
* Phytic acid <=> D-myo-Inositol 1,2,4,5,6-pentakisphosphate. Phytic acid + H2O <=> D-myo-Inositol 1,2,4,5,6-pentakisphosphate + Orthophosphate (R03371, EC 3.1.3.8). Catalysed by 3-phytase: A4W93_07220.
* Pectate <=> 4-(4-Deoxy-alpha-D-gluc-4-enuronosyl)-D-galacturonate. Pectate <=> 4-(4-Deoxy-alpha-D-gluc-4-enuronosyl)-D-galacturonate + Pectate (R02361, EC 4.2.2.2). Catalysed by pectate lyase: A4W93_15815.
* Ethanolamine <=> Acetaldehyde. Ethanolamine <=> Acetaldehyde + Ammonia (R00749, EC 4.3.1.7). Catalysed by ethanolamine ammonia-lyase large subunit: A4W93_00425; ethanolamine ammonia-lyase small subunit: A4W93_00420.
